Methionine Metabolism in Actinomyces turicensis ACS 279 V Col4
Subsystem of EMBL GEMs Actinomyces turicensis ACS 279 V Col4, a genome-scale metabolic model of Actinomyces turicensis ACS 279 V Col4. It holds 12 reactions and 11 genes.
The model file names no subsystems; reactions are grouped by the subsystem or pathway that their identifiers have in BiGG, VMH, KEGG or MetaCyc, so a group may be only a fragment of its pathway.

1. Adenosylhomocysteinase, EC 3.3.1.1
   S-Adenosyl-L-homocysteine + H2O <=> Adenosine + L-Homocysteine  (cytosol)
   Genes: WP_050998764.1

2. Cystathionine beta synthase, EC 4.2.1.22
   L-Homocysteine + L-Serine => L-Cystathionine + H2O  (cytosol)

3. Cystathionine b-lyase, EC 4.4.1.8
   L-Cystathionine + H2O => L-Homocysteine + Ammonium + Pyruvate  (cytosol)
   Genes: WP_006680869.1 or WP_006681782.1

4. Methionine synthase, EC 2.1.1.13
   5-Methyltetrahydrofolate + L-Homocysteine => H+ + L-Methionine + 5,6,7,8-Tetrahydrofolate  (cytosol)
   Genes: WP_040318737.1

5. Methionine adenosyltransferase, EC 2.5.1.6
   ATP + H2O + L-Methionine => S-Adenosyl-L-methionine + Phosphate + Diphosphate  (cytosol)
   Genes: WP_006680353.1 or WP_006681002.1

6. Methionine oxidation (spontaneous)
   Hydrogen peroxide + L-Methionine => H2O + L-Methionine Sulfoxide  (cytosol)
   Genes: none (spontaneous)

7. L-methionine-S-oxide reductase, EC 1.8.4.14
   L-Methionine Sulfoxide + Reduced thioredoxin => H2O + L-Methionine + Oxidized thioredoxin  (cytosol)
   Genes: WP_006680385.1 and WP_006681399.1

8. Methionine oxidation 2 (spontaneous)
   Hydrogen peroxide + L-Methionine => H2O + L-methionine-R-sulfoxide  (cytosol)
   Genes: none (spontaneous)

9. L-methionine-R-sulfoxide reductase, EC 1.8.4.14
   L-methionine-R-sulfoxide + Reduced thioredoxin => H2O + L-Methionine + Oxidized thioredoxin  (cytosol)
   Genes: WP_006680723.1 or (WP_006680385.1 and WP_006680723.1)

10. S-adenosylhomocysteine nucleosidase, EC 3.2.2.9
   S-Adenosyl-L-homocysteine + H2O => Adenine + S-Ribosyl-L-homocysteine  (cytosol)
   Genes: WP_006680665.1

11. S-ribosylhomocysteine cleavage enzyme, EC 4.4.1.21
   S-Ribosyl-L-homocysteine => 4,5-dihydroxy-2,3-pentanedione + L-Homocysteine  (cytosol)
   Genes: WP_006681733.1

12. 4,5-dihydroxy-2,3-pentanedione cyclization (spontaneous)
   4,5-dihydroxy-2,3-pentanedione => H2O + 4-hydroxy-5-methyl-3(2H)-furanone  (cytosol)
   Genes: none (spontaneous)

Genes: WP_050998764.1, WP_006680665.1, WP_006680869.1, WP_006681782.1, WP_006680353.1, WP_006681002.1, WP_040318737.1, WP_006680385.1, WP_006681399.1, WP_006680723.1, WP_006681733.1